One subsystem of 28449.59 (emmamglass/Bacterial_Pathogens_GENRE_Database), a genome-scale metabolic model of Neisseria subflava: 3 reactions and 2 genes.
The model file names no subsystems; reactions are grouped by the subsystem or pathway that their identifiers have in BiGG, VMH, KEGG or MetaCyc, so a group may be only a fragment of its pathway.
Identifiers like nsi:A6J88_00015 are KEGG genes, often of other species, which seem to stand in for this genome's matching genes.

reaction | equation | compartment | EC | gene rule | PMID
(R,R)-Butane-2,3-diol:NAD+ oxidoreductase | BDOH + NAD <-> ACTN + NADH + H+ | cytosol | 1.1.1.4 | nsi:A6J88_00015 | -
(R)-Acetoin:NAD+ oxidoreductase | (-)-acetoin + NAD <-> DTYL + NADH + H+ | cytosol | 1.1.1.303 | nsi:A6J88_00015 | -
butanal dehydrogenase | Butanal + NAD + CoA <-> Butyryl-CoA + NADH + H+ | cytosol | 1.2.1.10, 1.2.1.57, 1.2.1.87 | nfv:FAH67_08100 | -

Genes: nsi:A6J88_00015, nfv:FAH67_08100

Subsystem: Butanoate metabolism